Lactobacillus crispatus EM-LC1 (Tjmoutinho/Lactobacillus): Pyrimidine metabolism
Organism: Lactobacillus crispatus
35 reactions and 29 genes.
The model file names no subsystems; reactions are grouped by the subsystem or pathway that their identifiers have in BiGG, VMH, KEGG or MetaCyc, so a group may be only a fragment of its pathway.

reaction | equation | compartment | EC | gene rule | PMID
ATP:CMP phosphotransferase | ATP + CMP + H+ ⇌ ADP + CDP | cytosol | 2.7.4.14, 2.7.4.25 | 1328863_._3_._peg_._1721 | -
2'-Deoxycytidine diphosphate:oxidized-thioredoxin 2'-oxidoreductase | CDP + trdrd → H2O + dCDP + trdox | cytosol | 1.17.4.1 | 1328863_._3_._peg_._734 and 1328863_._3_._peg_._735 | -
ATP:dCMP phosphotransferase | ATP + H+ + dCMP ⇌ ADP + dCDP | cytosol | 2.7.4.14, 2.7.4.25 | 1328863_._3_._peg_._1721 | -
NADPH:oxidized-thioredoxin oxidoreductase | NADPH + H+ + trdox ⇌ NADP + trdrd | cytosol | 1.6.4.5, 1.8.1.9 | 1328863_._3_._peg_._1754 or 1328863_._3_._peg_._577 | -
2'-Deoxyuridine 5'-triphosphate:oxydized-thioredoxin 2'-oxidoreductase | CTP + trdrd → H2O + dCTP + trdox | cytosol | 1.17.4.2 | 1328863_._3_._peg_._298 | -
2'-Deoxyuridine 5'-triphosphate:oxydized-thioredoxin 2'-oxidoreductase | UTP + trdrd → H2O + dUTP + trdox | cytosol | 1.17.4.2 | 1328863_._3_._peg_._298 | -
dUTP nucleotidohydrolase | H2O + dUTP → PPi + 2 H+ + dUMP | cytosol | 3.6.1.19, 3.6.1.23 | 1328863_._3_._peg_._1136 | -
ATP:deoxyuridine 5'-phosphotransferase | ATP + Deoxyuridine ⇌ ADP + H+ + dUMP | cytosol | 2.7.1.21 | 1328863_._3_._peg_._486 | -
5,10-Methylenetetrahydrofolate:dUMP C-methyltransferase | 5-10-Methylenetetrahydrofolate + dUMP → dTMP + Dihydrofolate | cytosol | 2.1.1.45 | 1328863_._3_._peg_._1299 | -
ATP:thymidine 5'-phosphotransferase | ATP + Thymidine ⇌ ADP + H+ + dTMP | cytosol | 2.7.1.21 | 1328863_._3_._peg_._486 | -
ATP:dTMP phosphotransferase | ATP + H+ + dTMP ⇌ ADP + dTDP | cytosol | 2.7.4.12, 2.7.4.13, 2.7.4.9 | 1328863_._3_._peg_._1703 | -
2'-Deoxyuridine 5'-diphosphate:oxidized-thioredoxin 2'-oxidoreductase | UDP + trdrd → H2O + dUDP + trdox | cytosol | 1.17.4.1 | 1328863_._3_._peg_._734 and 1328863_._3_._peg_._735 | -
dCMP aminohydrolase | H2O + H+ + dCMP → NH3 + dUMP | cytosol | 3.5.4.12 | 1328863_._3_._peg_._1257 | -
Orotidine-5'-phosphate:diphosphate phospho-alpha-D-ribosyl-transferase | PRPP + Orotate → PPi + H+ + Orotidylic acid | cytosol | 2.4.2.10 | 1328863_._3_._peg_._1630 | -
orotidine-5'-phosphate carboxy-lyase (UMP-forming) | H+ + Orotidylic acid → CO2 + UMP | cytosol | 4.1.1.23 | 1328863_._3_._peg_._1631 | -
GTP:uridine 5'-phosphotransferase | GTP + Uridine ⇌ GDP + H+ + UMP | cytosol | 2.7.1.48 | 1328863_._3_._peg_._859 | -
ATP:UMP phosphotransferase | ATP + H+ + UMP ⇌ ADP + UDP | cytosol | 2.7.4.14, 2.7.4.22, 2.7.4.4 | 1328863_._3_._peg_._1161 | -
ATP:uridine 5'-phosphotransferase | ATP + Uridine ⇌ ADP + H+ + UMP | cytosol | 2.7.1.48 | 1328863_._3_._peg_._859 | -
ITP:uridine 5'-phosphotransferase | ITP + Uridine ⇌ H+ + IDP + UMP | cytosol | 2.7.1.48 | 1328863_._3_._peg_._859 | -
ITP:cytidine 5'-phosphotransferase | ITP + Cytidine ⇌ CMP + H+ + IDP | cytosol | 2.7.1.48 | 1328863_._3_._peg_._1721 | -
(S)-Dihydroorotate amidohydrolase | H2O + S-Dihydroorotate ⇌ H+ + N-Carbamoyl-L-aspartate | cytosol | 3.5.2.3 | 1328863_._3_._peg_._1635 | -
GTP:cytidine 5'-phosphotransferase | GTP + Cytidine ⇌ GDP + CMP + H+ | cytosol | 2.7.1.-, 2.7.1.48 | 1328863_._3_._peg_._859 | -
2',3'-Cyclic CMP 3'-nucleotidohydrolase | H2O + 2',3'-Cyclic CMP → H+ + 3'-CMP | cytosol | 3.1.4.16 | 1328863_._3_._peg_._1734 | -
2',3'-Cyclic UMP 3'-nucleotidohydrolase | H2O + 2',3'-Cyclic UMP → H+ + 3'-UMP | cytosol | 3.1.4.16 | 1328863_._3_._peg_._1734 | -
UTP:L-glutamine amido-ligase (ADP-forming) | H2O + ATP + L-Glutamine + UTP → ADP + Phosphate + L-Glutamate + CTP + 2 H+ | cytosol | 6.3.4.2 | 1328863_._3_._peg_._1236 | -
UTP:ammonia ligase(ADP-forming) | ATP + NH3 + UTP ⇌ ADP + Phosphate + CTP + 2 H+ | cytosol | 6.3.4.2 | 1328863_._3_._peg_._1236 | -
hydrogen-carbonate:L-glutamine amido-ligase (ADP-forming, carbamate-phosphorylating) | H2O + 2 ATP + L-Glutamine + H2CO3 → 2 ADP + Phosphate + L-Glutamate + 2 H+ + Carbamoylphosphate | cytosol | 6.3.5.5 | 1328863_._3_._peg_._1636 and 1328863_._3_._peg_._1637 | -
Carbamoyl-phosphate:L-aspartate carbamoyltransferase | L-Aspartate + Carbamoylphosphate → Phosphate + H+ + N-Carbamoyl-L-aspartate | cytosol | 2.1.3.2 | 1328863_._3_._peg_._1634 | -
ATP:cytidine 5'-phosphotransferase | ATP + Cytidine ⇌ ADP + CMP + H+ | cytosol | 2.7.1.-, 2.7.1.213, 2.7.1.48 | 1328863_._3_._peg_._859 | -
UTP:cytidine 5'-phosphotransferase | UTP + Cytidine ⇌ UDP + CMP + H+ | cytosol | 2.7.1.48 | 1328863_._3_._peg_._859 | -
Deoxycytidine aminohydrolase | H2O + H+ + Deoxycytidine → NH3 + Deoxyuridine | cytosol | 3.5.4.14, 3.5.4.5 | 1328863_._3_._peg_._1666 | -
Cytidine aminohydrolase | H2O + H+ + Cytidine → NH3 + Uridine | cytosol | 3.5.4.5 | 1328863_._3_._peg_._1666 | -
Uridine:phosphate alpha-D-ribosyltransferase | Phosphate + Uridine ⇌ Uracil + Ribose 1-phosphate | cytosol | 2.4.2.2, 2.4.2.3 | 1328863_._3_._peg_._1512 or 1328863_._3_._peg_._1513 | -
uracil hydro-lyase (adding D-ribose 5-phosphate;pseudouridine-5'-phosphate-forming) | Uracil + ribose-5-phosphate → H2O + Pseudouridine 5'-phosphate | cytosol | 3.2.-.-, 4.2.1.70 | 1328863_._3_._peg_._1724 and 1328863_._3_._peg_._446 | -
UMP:diphosphate phospho-alpha-D-ribosyltransferase | Uracil + PRPP → PPi + H+ + UMP | cytosol | 2.4.2.9 | (1328863_._3_._peg_._1633 or 1328863_._3_._peg_._878) and 1328863_._3_._peg_._482 | -